C_beijerinckii_791 (DriesClose/Validation-PaRMMoSaHN): L-methionine degradation III
Organism: an organism or community that the file does not name
18 reactions and 16 genes.

reaction | equation | compartment | EC | gene rule | PMID
rxn00011_c0: pyruvate:thiamin diphosphate acetaldehydetransferase (decarboxylating) | H+ + Pyruvate + TPP -> CO2 + 2-Hydroxyethyl-ThPP | cytosol | 2.2.1.6, 4.1.3.18 | HFBJIN_01255 and (HFBJIN_01280 or HFBJIN_13655 or HFBJIN_14085 or HFBJIN_14845) | -
rxn00543_c0: Ethanol:NAD+ oxidoreductase | NAD + Ethanol <-> H+ + NADH + Acetaldehyde | cytosol | 1.1.1.1 | HFBJIN_01535 or HFBJIN_08115 | -
rxn00763_c0: Glycerol:NAD+ oxidoreductase | NAD + Glycerol <-> H+ + NADH + D-Glyceraldehyde | cytosol | 1.1.1.1 | HFBJIN_01535 or HFBJIN_08115 or HFBJIN_18060 or HFBJIN_19080 | -
rxn01530_c0: Retinol:NAD+ oxidoreductase | NAD + Retinol <-> H+ + NADH + Retinal | cytosol | 1.1.1.1 | HFBJIN_01535 or HFBJIN_08115 or HFBJIN_17920 | -
rxn01710_c0: Propane-1,3-diol:NAD+ 1-oxidoreductase | H+ + NADH + Propanal <-> NAD + Optal | cytosol | 1.1.1.1 | HFBJIN_01535 or HFBJIN_08115 or HFBJIN_08875 or HFBJIN_10030 or HFBJIN_11365 or HFBJIN_12605 or HFBJIN_22385 or HFBJIN_23140 | -
rxn01902_c0: Phenylethylalcohol:NAD+ oxidoreductase | NAD + 2-phenylethanol <-> H+ + NADH + alpha-Tolualdehyde | cytosol | 1.1.1.1 | HFBJIN_01535 or HFBJIN_08115 | -
rxn02996_c0: 4-Hydroxyphenylethanol:NAD+ oxidoreductase | NAD + Tyrosol <-> H+ + NADH + 4-Hydroxyphenylacetaldehyde | cytosol | 1.1.1.1 | HFBJIN_01535 or HFBJIN_08115 | -
rxn03282_c0: rxn03282 | NAD + 5beta-Cholestane-3alpha,7alpha,26-triol <-> H+ + NADH + 3alpha,7alpha-Dihydroxy-5beta-cholestan-26-al | cytosol | 1.1.1.1 | HFBJIN_01535 or HFBJIN_08115 | -
rxn03333_c0: 3,4-Dihydroxyphenylethyleneglycol:NAD+ oxidoreductase | NAD + 3,4-Dihydroxyphenylethyleneglycol <-> H+ + NADH + 3,4-Dihydroxymandelaldehyde | cytosol | 1.1.1.1 | HFBJIN_01535 or HFBJIN_08115 | -
rxn03955_c0: 3-Methylbutanol:NAD(P) oxidoreductase | NAD + Isoamyl alcohol <-> H+ + NADH + 3-Methylbutanal | cytosol | 1.1.1.1 | HFBJIN_01535 or HFBJIN_08115 | -
rxn04726_c0: 1-hydroxymethylnaphthalene:NAD+ oxidoreductase | NAD + 1-Naphthalenemethanol <-> H+ + NADH + 1-Naphthaldehyde | cytosol | 1.1.1.1 | HFBJIN_01535 or HFBJIN_08115 | -
rxn04736_c0: (2-naphthyl)methanol:NAD+ oxidoreductase | NAD + (2-Naphthyl)methanol <-> H+ + NADH + 2-Naphthaldehyde | cytosol | 1.1.1.1 | HFBJIN_01535 or HFBJIN_08115 | -
rxn04908_c0: Trichloroethanol:NAD+ oxidoreductase | H+ + NADH + Chloral hydrate -> H2O + NAD + Trichloroethanol | cytosol | 1.1.1.1 | HFBJIN_01535 or HFBJIN_08115 | -
rxn11809_c0: alcophosphamide:NAD+ oxidoreductase | H+ + NADH + Aldophosphamide <-> NAD + Alcophosphamide | cytosol | 1.1.1.1 | HFBJIN_01535 or HFBJIN_08115 | -
rxn11834_c0: 2-phenyl-1,3-propanediol monocarbamate:NAD+ oxidoreductase | NAD + 2-Phenyl-1,3-propanediol monocarbamate <-> H+ + NADH + 3-Carbamoyl-2-phenylpropionaldehyde | cytosol | 1.1.1.1 | HFBJIN_01535 or HFBJIN_08115 | -
rxn11838_c0: 4-hydroxy-5-phenyltetrahydro-1,3-oxazin-2-one:NAD+ oxidoreductase | NAD + 4-Hydroxy-5-phenyltetrahydro-1,3-oxazin-2-one <-> H+ + NADH + 5-Phenyl-1,3-oxazinane-2,4-dione | cytosol | 1.1.1.1 | HFBJIN_01535 or HFBJIN_08115 | -
rxn14054_c0: trans-3-Chloro-2-propene-1-ol:NAD+ oxidoreductase | NAD + trans-3-Chloro-2-propene-1-ol <-> H+ + NADH + 3-Chloroallyl aldehyde | cytosol | 1.1.1.1 | HFBJIN_01535 or HFBJIN_08115 | -
rxn14089_c0: cis-3-Chloro-2-propene-1-ol:NAD+ oxidoreductase | NAD + cis-3-Chloro-2-propene-1-ol <-> H+ + NADH + cis-3-Chloroallyl aldehyde | cytosol | 1.1.1.1 | HFBJIN_01535 or HFBJIN_08115 | -

Genes: HFBJIN_01255, HFBJIN_01280, HFBJIN_13655, HFBJIN_14085, HFBJIN_14845, HFBJIN_01535, HFBJIN_08115, HFBJIN_18060, HFBJIN_19080, HFBJIN_17920, HFBJIN_08875, HFBJIN_10030, HFBJIN_11365, HFBJIN_12605, HFBJIN_22385, HFBJIN_23140